Biosynthesis of nucleotide sugars - Candidatus Vallotia laricis
KEGG pathway vla01250
Organism: Candidatus Vallotia laricis (Prokaryotes > Bacteria > Betaproteobacteria > Vallotiella)
Genes are placed on KEGG's reference pathway by orthology. The organism may not use every step.
Class: Pathway map

## UDP-MurNAc biosynthesis, Fru-6P => UDP-MurNAc (module M00995, complete in this genome)
1) D-Fructose 6-phosphate => D-Glucosamine 6-phosphate. L-Glutamine + D-Fructose 6-phosphate <=> L-Glutamate + D-Glucosamine 6-phosphate (R00768, EC 2.6.1.16). Catalysed by glutamine---fructose-6-phosphate transaminase (isomerizing): glmS (GKR41_00031).
2) D-Glucosamine 6-phosphate => alpha-D-Glucosamine 1-phosphate. alpha-D-Glucosamine 1-phosphate <=> D-Glucosamine 6-phosphate (R02060, EC 5.4.2.10). Catalysed by phosphoglucosamine mutase: glmM (GKR41_00544).
3) alpha-D-Glucosamine 1-phosphate => N-Acetyl-alpha-D-glucosamine 1-phosphate. Acetyl-CoA + alpha-D-Glucosamine 1-phosphate <=> CoA + N-Acetyl-alpha-D-glucosamine 1-phosphate (R05332, EC 2.3.1.157). Catalysed by bifunctional UDP-N-acetylglucosamine pyrophosphorylase / glucosamine-1-phosphate N-acetyltransferase: glmU (GKR41_00030).
4) N-Acetyl-alpha-D-glucosamine 1-phosphate => UDP-N-acetyl-alpha-D-glucosamine. UTP + N-Acetyl-alpha-D-glucosamine 1-phosphate <=> Diphosphate + UDP-N-acetyl-alpha-D-glucosamine (R00416, EC 2.7.7.23). Catalysed by bifunctional UDP-N-acetylglucosamine pyrophosphorylase / glucosamine-1-phosphate N-acetyltransferase: glmU.
5) UDP-N-acetyl-alpha-D-glucosamine => UDP-N-acetyl-3-(1-carboxyvinyl)-D-glucosamine. Phosphoenolpyruvate + UDP-N-acetyl-alpha-D-glucosamine <=> UDP-N-acetyl-3-(1-carboxyvinyl)-D-glucosamine + Orthophosphate (R00660, EC 2.5.1.7). Catalysed by UDP-N-acetylglucosamine 1-carboxyvinyltransferase: murA (GKR41_00096).
6) UDP-N-acetyl-3-(1-carboxyvinyl)-D-glucosamine => UDP-N-acetylmuramate. UDP-N-acetylmuramate + NAD+ <=> UDP-N-acetyl-3-(1-carboxyvinyl)-D-glucosamine + NADH + H+ (R03191, EC 1.3.1.98). Catalysed by UDP-N-acetylmuramate dehydrogenase: murB (GKR41_00216). Alternatively: UDP-N-acetylmuramate + NADP+ <=> UDP-N-acetyl-3-(1-carboxyvinyl)-D-glucosamine + NADPH + H+ (R03192, EC 1.3.1.98). Catalysed by UDP-N-acetylmuramate dehydrogenase: murB.

## dTDP-L-Rha biosynthesis, Glc-1P => dTDP-L-Rha (module M00793, complete in this genome)
1) D-Glucose 1-phosphate => dTDP-glucose. dTTP + D-Glucose 1-phosphate <=> Diphosphate + dTDP-glucose (R02328, EC 2.7.7.24). Catalysed by glucose-1-phosphate thymidylyltransferase: rfbA (GKR41_00638).
2) dTDP-glucose => dTDP-4-oxo-6-deoxy-D-glucose. dTDP-glucose <=> dTDP-4-oxo-6-deoxy-D-glucose + H2O (R06513, EC 4.2.1.46). Catalysed by dTDP-glucose 4,6-dehydratase: rffG (GKR41_00639).
3) dTDP-4-oxo-6-deoxy-D-glucose <=> dTDP-4-dehydro-beta-L-rhamnose (R06514, EC 5.1.3.13). Catalysed by dTDP-4-dehydrorhamnose 3,5-epimerase: rmlC (GKR41_00637).
4) dTDP-4-dehydro-beta-L-rhamnose => dTDP-L-rhamnose. dTDP-L-rhamnose + NADP+ <=> dTDP-4-dehydro-beta-L-rhamnose + NADPH + H+ (R02777, EC 1.1.1.133). Catalysed by dTDP-4-dehydrorhamnose reductase: rmlD (GKR41_00636).

## UDP-Glc biosynthesis, Glc => UDP-Glc (module M00549, complete in this genome)
1) alpha-D-Glucose => alpha-D-Glucose 6-phosphate. ATP + alpha-D-Glucose <=> ADP + alpha-D-Glucose 6-phosphate (R01786, EC 2.7.1.2). Catalysed by glucokinase: glk (GKR41_00624).
2) alpha-D-Glucose 6-phosphate => D-Glucose 1-phosphate. D-Glucose 1-phosphate <=> alpha-D-Glucose 6-phosphate (R00959, EC 5.4.2.2). Catalysed by phosphomannomutase / phosphoglucomutase: algC (GKR41_00635).
3) D-Glucose 1-phosphate => UDP-glucose. UTP + D-Glucose 1-phosphate <=> Diphosphate + UDP-glucose (R00289, EC 2.7.7.9). Catalysed by UTP--glucose-1-phosphate uridylyltransferase: gtaB (GKR41_00538).

## Further reactions
- D-Mannose 6-phosphate <=> D-Mannose 1-phosphate (R01818, EC 5.4.2.8). Catalysed by phosphomannomutase / phosphoglucomutase: algC.
- alpha-D-Glucose 6-phosphate <=> D-Fructose 6-phosphate (R13199, EC 5.3.1.9). Catalysed by glucose-6-phosphate isomerase: pgi (GKR41_00402).

## Modules complete in this genome
- UDP-Glc biosynthesis, Glc => UDP-Glc (M00549)
- dTDP-L-Rha biosynthesis, Glc-1P => dTDP-L-Rha (M00793)
- UDP-GlcNAc biosynthesis, prokaryotes, Fru-6P => UDP-GlcNAc (M00909)
- UDP-MurNAc biosynthesis, Fru-6P => UDP-MurNAc (M00995)
